One subsystem of AGORA2 Streptococcus pneumoniae GA14688, a genome-scale metabolic model of Streptococcus pneumoniae GA14688, version 2.01: 18 reactions and 2 genes.

1. Hydrolysis of L-alanyl-L-aspartate, EC 3.4.11.23
   L-alanyl-L-aspartate + H2O <=> L-alanine + L-aspartate  (cytosol)
   Genes: CN70_RS08460 or CN70_RS04245
   MetaNetX MNXR63966

2. Hydrolysis of L-alanyl-L-glutamine, EC 3.4.11.23
   L-alanyl-L-glutamine + H2O <=> L-alanine + L-glutamine  (cytosol)
   Genes: CN70_RS08460 or CN70_RS04245
   MetaNetX MNXR63967

3. Hydrolysis of L-alanyl-L-glutamate, EC 3.4.11.23
   L-alanyl-L-glutamate + H2O <=> L-alanine + L-glutamate  (cytosol)
   Genes: CN70_RS08460 or CN70_RS04245
   MetaNetX MNXR46338

4. Hydrolysis of L-alanylglycine, EC 3.4.11.23
   L-alanylglycine + H2O <=> L-alanine + Glycine  (cytosol)
   Genes: CN70_RS08460 or CN70_RS04245
   MetaNetX MNXR63968

5. Hydrolysis of L-alanyl-L-histidine, EC 3.4.11.23
   L-alanyl-L-histidine + H2O <=> L-alanine + L-histidine  (cytosol)
   Genes: CN70_RS08460 or CN70_RS04245
   MetaNetX MNXR63969

6. Hydrolysis of L-alanyl-L-leucine, EC 3.4.11.23
   L-alanyl-L-leucine + H2O <=> L-alanine + L-leucine  (cytosol)
   Genes: CN70_RS08460 or CN70_RS04245
   MetaNetX MNXR14387

7. Hydrolysis of L-alanyl-L-threonine, EC 3.4.11.23
   L-alanyl-L-threonine + H2O <=> L-alanine + L-threonine  (cytosol)
   Genes: CN70_RS08460 or CN70_RS04245
   MetaNetX MNXR80879

8. Hydrolysis of L-methionyl-L-alanine, EC 3.4.11.23
   H2O + L-methionyl-L-alanine <=> L-alanine + L-methionine  (cytosol)
   Genes: CN70_RS08460 or CN70_RS04245
   MetaNetX MNXR80876

9. Hydrolysis of Glycyl-L-methionine, EC 3.4.11.23
   Glycyl-L-methionine + H2O <=> Glycine + L-methionine  (cytosol)
   Genes: CN70_RS08460 or CN70_RS04245
   MetaNetX MNXR63965

10. Hydrolysis of Glycyl-L-asparagine, EC 3.4.11.23
   Glycyl-L-asparagine + H2O <=> L-asparagine + Glycine  (cytosol)
   Genes: CN70_RS08460 or CN70_RS04245
   MetaNetX MNXR63971

11. Hydrolysis of Glycyl-L-aspartate, EC 3.4.11.23
   Glycyl-L-aspartate + H2O <=> L-aspartate + Glycine  (cytosol)
   Genes: CN70_RS08460 or CN70_RS04245
   MetaNetX MNXR63975

12. Hydrolysis of Glycyl-L-glutamine, EC 3.4.11.23
   Glycyl-L-glutamine + H2O <=> L-glutamine + Glycine  (cytosol)
   Genes: CN70_RS08460 or CN70_RS04245
   MetaNetX MNXR63972

13. Hydrolysis of Glycyl-L-glutamate, EC 3.4.11.23
   Glycyl-L-glutamate + H2O <=> L-glutamate + Glycine  (cytosol)
   Genes: CN70_RS08460 or CN70_RS04245
   MetaNetX MNXR63973

14. Hydrolysis of Glycylleucine, EC 3.4.11.2
   Glycylleucine + H2O <=> Glycine + L-leucine  (cytosol)
   Genes: CN70_RS08460 or CN70_RS04245
   MetaNetX MNXR100349

15. Hydrolysis of Glycylphenylalanine, EC 3.4.11.2
   Glycylphenylalanine + H2O <=> Glycine + L-phenylalanine  (cytosol)
   Genes: CN70_RS08460 or CN70_RS04245
   MetaNetX MNXR100357

16. Hydrolysis of Prolylglycine, EC 3.4.13.18
   Glycylproline + H2O <=> Glycine + L-proline  (cytosol)
   Genes: CN70_RS08460 or CN70_RS04245
   MetaNetX MNXR100360

17. Hydrolysis of Glycyl-L-tyrosine, EC 3.4.11.23
   Glycyl-L-tyrosine + H2O <=> Glycine + L-tyrosine  (cytosol)
   Genes: CN70_RS08460 or CN70_RS04245
   MetaNetX MNXR29607

18. Gly-Cys aminopeptidase
   Gly-Cys + H2O => L-cysteine + Glycine  (cytosol)
   Genes: CN70_RS08460 or CN70_RS04245
   MetaNetX MNXR29604

Subsystem: Peptide metabolism